Transport, Inner Membrane in Dehalococcoides mccartyi CG5
Subsystem of EMBL GEMs Dehalococcoides mccartyi CG5, a genome-scale metabolic model of Dehalococcoides mccartyi CG5. It holds 51 reactions and 10 genes.
The model file names no subsystems; reactions are grouped by the subsystem or pathway that their identifiers have in BiGG, VMH, KEGG or MetaCyc, so a group may be only a fragment of its pathway.

1. 1,2 diacylglycerol transport via flipping (periplasm to cytoplasm, n-C12:0)
   1,2-Diacyl-sn-glycerol (didodecanoyl, n-C12:0) [periplasm] → 1,2-Diacyl-sn-glycerol (didodecanoyl, n-C12:0) [cytosol]

2. 1,2 diacylglycerol transport via flipping (periplasm to cytoplasm, n-C14:0)
   1,2-Diacyl-sn-glycerol (ditetradecanoyl, n-C14:0) [periplasm] → 1,2-Diacyl-sn-glycerol (ditetradecanoyl, n-C14:0) [cytosol]

3. 1,2 diacylglycerol transport via flipping (periplasm to cytoplasm, n-C16:1)
   1,2-Diacyl-sn-glycerol (dihexadec-9-enoyl, n-C16:1) [periplasm] → 1,2-Diacyl-sn-glycerol (dihexadec-9-enoyl, n-C16:1) [cytosol]

4. 1,2 diacylglycerol transport via flipping (periplasm to cytoplasm, n-C18:0)
   1,2-Diacyl-sn-glycerol (dioctadecanoyl, n-C18:0) [periplasm] → 1,2-Diacyl-sn-glycerol (dioctadecanoyl, n-C18:0) [cytosol]

5. 1,2 diacylglycerol transport via flipping (periplasm to cytoplasm, n-C18:1)
   1,2-Diacyl-sn-glycerol (dioctadec-11-enoyl, n-C18:1) [periplasm] → 1,2-Diacyl-sn-glycerol (dioctadec-11-enoyl, n-C18:1) [cytosol]

6. 2-Acyl-sn-glycero-3-phosphatidate (n-C12:0) transporter via facilitated diffusion (periplasm)
   2-dodecanoyl-sn-glycerol 3-phosphate [periplasm] → 2-dodecanoyl-sn-glycerol 3-phosphate [cytosol]

7. 2-Acyl-sn-glycero-3-phosphatidate (n-C16:1) transporter via facilitated diffusion (periplasm)
   2-hexadec-9-enoyl-sn-glycerol 3-phosphate [periplasm] → 2-hexadec-9-enoyl-sn-glycerol 3-phosphate [cytosol]

8. 2-Acyl-sn-glycero-3-phosphoethanolamine (n-C12:0) transporter via facilitated diffusion (periplasm)
   2-Acyl-sn-glycero-3-phosphoethanolamine (n-C12:0) [periplasm] → 2-Acyl-sn-glycero-3-phosphoethanolamine (n-C12:0) [cytosol]

9. 2-Acyl-sn-glycero-3-phosphoethanolamine (n-C14:0) transporter via facilitated diffusion (periplasm)
   2-Acyl-sn-glycero-3-phosphoethanolamine (n-C14:0) [periplasm] → 2-Acyl-sn-glycero-3-phosphoethanolamine (n-C14:0) [cytosol]

10. 2-Acyl-sn-glycero-3-phosphoethanolamine (n-C14:1) transporter via facilitated diffusion (periplasm)
   2-Acyl-sn-glycero-3-phosphoethanolamine (n-C14:1) [periplasm] → 2-Acyl-sn-glycero-3-phosphoethanolamine (n-C14:1) [cytosol]

11. 2-Acyl-sn-glycero-3-phosphoethanolamine (n-C16:0) transporter via facilitated diffusion (periplasm)
   2-Acyl-sn-glycero-3-phosphoethanolamine (n-C16:0) [periplasm] → 2-Acyl-sn-glycero-3-phosphoethanolamine (n-C16:0) [cytosol]

12. 2-Acyl-sn-glycero-3-phosphoethanolamine (n-C18:0) transporter via facilitated diffusion (periplasm)
   2-Acyl-sn-glycero-3-phosphoethanolamine (n-C18:0) [periplasm] → 2-Acyl-sn-glycero-3-phosphoethanolamine (n-C18:0) [cytosol]

13. 2-Acyl-sn-glycero-3-phosphoethanolamine (n-C18:1) transporter via facilitated diffusion (periplasm)
   2-Acyl-sn-glycero-3-phosphoethanolamine (n-C18:1) [periplasm] → 2-Acyl-sn-glycero-3-phosphoethanolamine (n-C18:1) [cytosol]

14. 2-oxoglutarate reversible transport via symport (periplasm)
   2-Oxoglutarate [periplasm] + H+ [periplasm] ⇌ 2-Oxoglutarate [cytosol] + H+ [cytosol]
   Genes: WP_011309657.1

15. D-alanyl-D-alanine (DalaDala) transport via ABC system (periplasm)
   ATP [cytosol] + H2O [cytosol] + D-Alanyl-D-alanine [periplasm] → ADP [cytosol] + D-Alanyl-D-alanine [cytosol] + H+ [cytosol] + Phosphate [cytosol]

16. Arginine/ornithine antiporter (periplasm)
   Ornithine [cytosol] + L-Arginine [periplasm] ⇌ L-Arginine [cytosol] + Ornithine [periplasm]

17. Putrescine/ornithine antiporter (periplasm)
   Ornithine [cytosol] + Putrescine [periplasm] ⇌ Putrescine [cytosol] + Ornithine [periplasm]

18. Arsenite transporter via sodium antiport (periplasm)
   Arsenite [cytosol] + Sodium [periplasm] → Sodium [cytosol] + Arsenite [periplasm]
   Genes: WP_011309601.1

19. Arsenite efflux via ATP hydrolysis (periplasm), EC 3.6.3.16
   Arsenite [cytosol] + ATP [cytosol] + H2O [cytosol] → ADP [cytosol] + H+ [cytosol] + Phosphate [cytosol] + Arsenite [periplasm]
   Genes: WP_034376514.1

20. CO2 transporter via diffusion (periplasm)
   CO2 [periplasm] ⇌ CO2 [cytosol]
   Genes: none (spontaneous)

21. L-carnitine outward transport (H+ antiport)
   L-Carnitine [periplasm] + H+ [periplasm] ⇌ L-Carnitine [cytosol] + H+ [cytosol]
   Genes: WP_011309657.1

22. Crotonobetaine transport via ABC system (periplasm)
   ATP [cytosol] + H2O [cytosol] + Crotonobetaine [periplasm] → ADP [cytosol] + Crotonobetaine [cytosol] + H+ [cytosol] + Phosphate [cytosol]

23. Cronobetaine outward transport (H+ antiport)
   Crotonobetaine [periplasm] + H+ [periplasm] ⇌ Crotonobetaine [cytosol] + H+ [cytosol]
   Genes: WP_011309657.1

24. Iron (II) transport via ABC system (GTP) (periplasm)
   GTP [cytosol] + H2O [cytosol] + Fe2+ [periplasm] → Fe2+ [cytosol] + GDP [cytosol] + H+ [cytosol] + Phosphate [cytosol]
   Genes: WP_034376143.1

25. Iron (III) transport via ABC system (GTP) (periplasm)
   GTP [cytosol] + H2O [cytosol] + Fe3+ [periplasm] → Fe3+ [cytosol] + GDP [cytosol] + H+ [cytosol] + Phosphate [cytosol]
   Genes: WP_034376143.1

26. Enterochelin transport2 via ABC system periplasm
   ATP [cytosol] + Enterochelin [cytosol] + H2O [cytosol] → ADP [cytosol] + H+ [cytosol] + Phosphate [cytosol] + Enterochelin [periplasm]
   Genes: WP_011929233.1

27. H2O transport via diffusion (periplasm)
   H2O [periplasm] ⇌ H2O [cytosol]
   Genes: none (spontaneous)

28. Melibiose transport in via antiport (periplasm)
   Melibiose [cytosol] + H+ [periplasm] → H+ [cytosol] + Melibiose [periplasm]

29. Ammonium transport out via K+ antiport (periplasm)
   Potassium [cytosol] + Ammonium [periplasm] → Ammonium [cytosol] + Potassium [periplasm]
   Genes: WP_011309508.1

30. Phosphatidate transport via ABC system (n-C12:0, periplasm)
   ATP [cytosol] + H2O [cytosol] + 1,2-didodecanoyl-sn-glycerol 3-phosphate [cytosol] → ADP [cytosol] + H+ [cytosol] + Phosphate [cytosol] + 1,2-didodecanoyl-sn-glycerol 3-phosphate [periplasm]
   Genes: WP_041344564.1

31. Phosphatidate transport via ABC system (n-C14:0, periplasm)
   ATP [cytosol] + H2O [cytosol] + 1,2-ditetradecanoyl-sn-glycerol 3-phosphate [cytosol] → ADP [cytosol] + H+ [cytosol] + Phosphate [cytosol] + 1,2-ditetradecanoyl-sn-glycerol 3-phosphate [periplasm]
   Genes: WP_041344564.1

32. Phosphatidate transport via ABC system (n-C16:1, periplasm)
   ATP [cytosol] + H2O [cytosol] + 1,2-dihexadec-9-enoyl-sn-glycerol 3-phosphate [cytosol] → ADP [cytosol] + H+ [cytosol] + Phosphate [cytosol] + 1,2-dihexadec-9-enoyl-sn-glycerol 3-phosphate [periplasm]
   Genes: WP_041344564.1

33. Phosphatidate transport via ABC system (n-C18:0, periplasm)
   ATP [cytosol] + H2O [cytosol] + 1,2-dioctadecanoyl-sn-glycerol 3-phosphate [cytosol] → ADP [cytosol] + H+ [cytosol] + Phosphate [cytosol] + 1,2-dioctadecanoyl-sn-glycerol 3-phosphate [periplasm]
   Genes: WP_041344564.1

34. Phosphatidate transport via ABC system (n-C18:1, periplasm)
   ATP [cytosol] + H2O [cytosol] + 1,2-dioctadec-11-enoyl-sn-glycerol 3-phosphate [cytosol] → ADP [cytosol] + H+ [cytosol] + Phosphate [cytosol] + 1,2-dioctadec-11-enoyl-sn-glycerol 3-phosphate [periplasm]
   Genes: WP_041344564.1

35. Phosphatidylethanolamine transport via ABC system (n-C12:0, periplasm)
   ATP [cytosol] + H2O [cytosol] + Phosphatidylethanolamine (didodecanoyl, n-C12:0) [cytosol] → ADP [cytosol] + H+ [cytosol] + Phosphate [cytosol] + Phosphatidylethanolamine (didodecanoyl, n-C12:0) [periplasm]
   Genes: WP_041344564.1

36. Phosphatidylethanolamine transport via ABC system (n-C14:0, periplasm)
   ATP [cytosol] + H2O [cytosol] + Phosphatidylethanolamine (ditetradecanoyl, n-C14:0) [cytosol] → ADP [cytosol] + H+ [cytosol] + Phosphate [cytosol] + Phosphatidylethanolamine (ditetradecanoyl, n-C14:0) [periplasm]
   Genes: WP_041344564.1

37. Phosphatidylethanolamine transport via ABC system (n-C14:1, periplasm)
   ATP [cytosol] + H2O [cytosol] + Phosphatidylethanolamine (ditetradec-7-enoyl, n-C14:1) [cytosol] → ADP [cytosol] + H+ [cytosol] + Phosphate [cytosol] + Phosphatidylethanolamine (ditetradec-7-enoyl, n-C14:1) [periplasm]
   Genes: WP_041344564.1

38. Phosphatidylethanolamine transport via ABC system (n-C16:0, periplasm)
   ATP [cytosol] + H2O [cytosol] + Phosphatidylethanolamine (dihexadecanoyl, n-C16:0) [cytosol] → ADP [cytosol] + H+ [cytosol] + Phosphate [cytosol] + Phosphatidylethanolamine (dihexadecanoyl, n-C16:0) [periplasm]
   Genes: WP_041344564.1

39. Phosphatidylethanolamine transport via ABC system (n-C18:0, periplasm)
   ATP [cytosol] + H2O [cytosol] + Phosphatidylethanolamine (dioctadecanoyl, n-C18:0) [cytosol] → ADP [cytosol] + H+ [cytosol] + Phosphate [cytosol] + Phosphatidylethanolamine (dioctadecanoyl, n-C18:0) [periplasm]
   Genes: WP_041344564.1

40. Phosphatidylethanolamine transport via ABC system (n-C18:1, periplasm)
   ATP [cytosol] + H2O [cytosol] + Phosphatidylethanolamine (dioctadec-11-enoyl, n-C18:1) [cytosol] → ADP [cytosol] + H+ [cytosol] + Phosphate [cytosol] + Phosphatidylethanolamine (dioctadec-11-enoyl, n-C18:1) [periplasm]
   Genes: WP_041344564.1

41. Inorganic diphosphatase (one proton translocation) (periplasm), EC 3.6.1.1
   H2O [cytosol] + Diphosphate [cytosol] → 2 Phosphate [cytosol] + H+ [periplasm]
   Genes: WP_011309268.1

42. L-proline reversible transport via proton symport (periplasm)
   H+ [periplasm] + L-Proline [periplasm] ⇌ H+ [cytosol] + L-Proline [cytosol]
   Genes: WP_011309657.1

43. Putrescine transport via ABC system (periplasm), EC 3.6.3.31
   ATP [cytosol] + H2O [cytosol] + Putrescine [periplasm] → ADP [cytosol] + H+ [cytosol] + Phosphate [cytosol] + Putrescine [cytosol]

44. Salmochelin S4 transport via ABC system periplasm
   ATP [cytosol] + H2O [cytosol] + Salmochelin-S4 [cytosol] → ADP [cytosol] + H+ [cytosol] + Phosphate [cytosol] + Salmochelin-S4 [periplasm]
   Genes: WP_011929233.1

45. Shikimate transport in via proton symport (periplasm)
   H+ [periplasm] + Shikimate [periplasm] → H+ [cytosol] + Shikimate [cytosol]
   Genes: WP_011309657.1

46. Arsenate reversible transport via symport (periplasm)
   H+ [periplasm] + Arsenate [periplasm] ⇌ Arsenate [cytosol] + H+ [cytosol]
   Genes: WP_011308671.1

47. Arsenate transporter via sodium antiport (periplasm)
   Arsenate [cytosol] + Sodium [periplasm] → Sodium [cytosol] + Arsenate [periplasm]
   Genes: WP_011309601.1

48. D-carnitine outward transport (H+ antiport)
   D-Carnitine [periplasm] + H+ [periplasm] ⇌ D-Carnitine [cytosol] + H+ [cytosol]
   Genes: WP_011309657.1

49. L-carnitine/D-carnitine antiporter (periplasm)
   D-Carnitine [cytosol] + L-Carnitine [periplasm] → L-Carnitine [cytosol] + D-Carnitine [periplasm]

50. L-cysteine uptake via ABC system (periplasm), EC 3.6.3.21
   ATP [cytosol] + H2O [cytosol] + L-Cysteine [periplasm] → ADP [cytosol] + L-Cysteine [cytosol] + H+ [cytosol] + Phosphate [cytosol]

51. L-cysteine export via facilitated transport
   L-Cysteine [cytosol] → L-Cysteine [periplasm]
   Genes: WP_011309488.1

Genes: WP_011309657.1, WP_011309601.1, WP_034376514.1, WP_011308671.1, WP_011309488.1, WP_034376143.1, WP_011929233.1, WP_011309508.1, WP_041344564.1, WP_011309268.1